Prokaryote_Universal (emmamglass/reconstructor): hydrogen sulfide biosynthesis II (mammalian)
Organism: an organism or community that the file does not name
3 reactions.
The model file names no subsystems; reactions are grouped by the subsystem or pathway that their identifiers have in BiGG, VMH, KEGG or MetaCyc, so a group may be only a fragment of its pathway.

reaction | equation | compartment | EC | gene rule | PMID
Cysteine Desulfhydrase | H2O + L-Cysteine -> NH3 + Pyruvate + H+ + H2S | cytosol | 4.1.99.1, 4.4.1.1, 4.4.1.28 | - | -
rxn42639_c | 2 Homocysteine <-> H+ + H2S + (2S,2'S)-4,4'-sulfanediylbis(2-azaniumylbutanoate) | cytosol | - | - | -
rxn45530_c | 2 L-Cysteine <-> H+ + H2S + Lanthionine | cytosol | - | - | -